One subsystem of Streptococcus_criceti_MAG_02_testmultiplegenomes (TheMEMOLab/SalmonMicrobialGenomeAtlas_SMGA), a genome-scale metabolic model of Streptococcus criceti: 14 reactions and 11 genes.
The model file names no subsystems; reactions are grouped by the subsystem or pathway that their identifiers have in BiGG, VMH, KEGG or MetaCyc, so a group may be only a fragment of its pathway.

reaction | equation | compartment | EC | gene rule | PMID
S Adenosyl L homocysteine hydrolase | H2O + S-Adenosyl-L-homocysteine => Adenosine + L-Homocysteine | cytosol | 3.3.1.1 | unknown gene | -
acetyl CoA L serine O acetyltransferase | Acetyl-CoA + L-Serine => CoA + O-Acetyl-L-serine | cytosol | 2.3.1.30 | Streptococcus_criceti_MAG_02__testmultiplegenomes.RAST.CDS.1013 | -
O3 acetyl L serine hydrogen sulfide 2 amino 2 carboxyethyltransferase | O-Acetyl-L-serine + Hydrogen sulfide => Acetate + L-Cysteine | cytosol | 2.5.1.47, 2.5.1.65 | Streptococcus_criceti_MAG_02__testmultiplegenomes.RAST.CDS.3467 | -
O Acetyl L homoserine succinate lyase adding cysteine | L-Cysteine + O Acetyl L homoserine <=> H+ + Acetate + L-Cystathionine | cytosol | 2.5.1.48 | Streptococcus_criceti_MAG_02__testmultiplegenomes.RAST.CDS.299 | -
RXN 721d | L-Cysteine + O Acetyl L homoserine <=> H+ + Acetate + L-Cystathionine | cytosol | - | Streptococcus_criceti_MAG_02__testmultiplegenomes.RAST.CDS.299 | -
O Succinyl L homoserine succinate lyase adding cysteine | L-Cysteine + O-Succinyl-L-homoserine <=> H+ + Succinate + L-Cystathionine | cytosol | 2.5.1.48, 4.2.99.9 | Streptococcus_criceti_MAG_02__testmultiplegenomes.RAST.CDS.299 | -
L Cysteine 2 oxoglutarate aminotransferase | 2-Oxoglutarate + L-Cysteine <=> L-Glutamate + Mercaptopyruvate | cytosol | 2.6.1.1, 2.6.1.3 | Streptococcus_criceti_MAG_02__testmultiplegenomes.RAST.CDS.2842 | -
L methionine methanethiol lyase deaminating2 oxobutanoate forming | H2O + L-Methionine <=> Ammonium + 2-Oxobutanoate + Methanethiol | cytosol | 4.4.1.11 | Streptococcus_criceti_MAG_02__testmultiplegenomes.RAST.CDS.3595 or Streptococcus_criceti_MAG_02__testmultiplegenomes.RAST.CDS.735 or Streptococcus_criceti_MAG_02__testmultiplegenomes.RAST.CDS.3596 | -
S methyl 5 thioadenosine phosphate S methyl 5 thio alpha D ribosyl transferase | Phosphate + 5-Methylthioadenosine <=> Adenine + 5-Methylthio-5-deoxy-D-ribose 1-phosphate | cytosol | 2.4.2.28 | Streptococcus_criceti_MAG_02__testmultiplegenomes.RAST.CDS.3594 | -
5 Methylthio 5 deoxy D ribose 1 phosphate ketol isomerase | 5-Methylthio-5-deoxy-D-ribose 1-phosphate <=> 5-Methylthio-5-deoxy-D-ribulose 1-phosphate | cytosol | 5.3.1.23 | Streptococcus_criceti_MAG_02__testmultiplegenomes.RAST.CDS.3593 | -
Succinyl CoA L homoserine O succinyltransferase | Succinyl-CoA + L-Homoserine => CoA + O-Succinyl-L-homoserine | cytosol | 2.3.1.46 | Streptococcus_criceti_MAG_02__testmultiplegenomes.RAST.CDS.378 | -
O Succinyl L homoserine succinate lyase deaminating 2 oxobutanoate forming | H2O + O-Succinyl-L-homoserine => H+ + Ammonium + Succinate + 2-Oxobutanoate | cytosol | 2.5.1.48, 4.3.1.- | Streptococcus_criceti_MAG_02__testmultiplegenomes.RAST.CDS.299 | -
O4 succinyl L homoserine hydrogen sulfide S 3 amino 3 carboxypropyltransferase | Hydrogen sulfide + O-Succinyl-L-homoserine => L-Homocysteine + Succinate | cytosol | 2.5.1.-, 2.5.1.48 | Streptococcus_criceti_MAG_02__testmultiplegenomes.RAST.CDS.299 | -
L methionine oxidized thioredoxin S oxidoreductase | H2O + L-Methionine + Oxidized thioredoxin <=> Reduced thioredoxin + L-Methionine Sulfoxide | cytosol | 1.8.4.13, 1.8.4.14 | Streptococcus_criceti_MAG_02__testmultiplegenomes.RAST.CDS.3069 | -

Genes: Streptococcus_criceti_MAG_02__testmultiplegenomes.RAST.CDS.1013, Streptococcus_criceti_MAG_02__testmultiplegenomes.RAST.CDS.3595, Streptococcus_criceti_MAG_02__testmultiplegenomes.RAST.CDS.735, Streptococcus_criceti_MAG_02__testmultiplegenomes.RAST.CDS.3596, Streptococcus_criceti_MAG_02__testmultiplegenomes.RAST.CDS.2842, Streptococcus_criceti_MAG_02__testmultiplegenomes.RAST.CDS.3467, Streptococcus_criceti_MAG_02__testmultiplegenomes.RAST.CDS.299, Streptococcus_criceti_MAG_02__testmultiplegenomes.RAST.CDS.3594, Streptococcus_criceti_MAG_02__testmultiplegenomes.RAST.CDS.378, Streptococcus_criceti_MAG_02__testmultiplegenomes.RAST.CDS.3593, Streptococcus_criceti_MAG_02__testmultiplegenomes.RAST.CDS.3069

Subsystem: Cysteine and methionine metabolism